A KEGG organism pathway
Organism: Pseudomonas aeruginosa c7447m (Prokaryotes > Bacteria > other Gammaproteobacteria > Pseudomonas) (part 7 of 11)
Projected from a reference pathway through KEGG orthologs, so not all of it need apply to this organism.

Further reactions
  3-Oxo-5,6-dehydrosuberyl-CoA <=> 5-Carboxy-2-pentenoyl-CoA. 3-Oxo-5,6-dehydrosuberyl-CoA + CoA <=> 5-Carboxy-2-pentenoyl-CoA + Acetyl-CoA (R09839, EC 2.3.1.223). Catalysed by 2-(1,2-epoxy-1,2-dihydrophenyl)acetyl-CoA isomerase: M802_5150.
  5-Carboxy-2-pentenoyl-CoA <=> (3S)-3-Hydroxyadipyl-CoA. 5-Carboxy-2-pentenoyl-CoA + H2O <=> (3S)-3-Hydroxyadipyl-CoA (R06942, EC 4.2.1.17). Catalysed by enoyl-CoA hydratase: M802_1671, M802_3712; 3-hydroxyacyl-CoA dehydrogenase / enoyl-CoA hydratase / 3-hydroxybutyryl-CoA epimerase: M802_1782; 3-hydroxyacyl-CoA dehydrogenase / enoyl-CoA hydratase / 3-hydroxybutyryl-CoA epimerase / enoyl-CoA isomerase: fadB.
  (3S)-3-Hydroxyadipyl-CoA <=> 3-Oxoadipyl-CoA. (3S)-3-Hydroxyadipyl-CoA + NAD+ <=> 3-Oxoadipyl-CoA + NADH + H+ (R06941, EC 1.1.1.157, 1.1.1.35). Catalysed by 3-hydroxybutyryl-CoA dehydrogenase: M802_1670, M802_3711; 3-hydroxyacyl-CoA dehydrogenase / enoyl-CoA hydratase / 3-hydroxybutyryl-CoA epimerase: M802_1782; 3-hydroxyacyl-CoA dehydrogenase / enoyl-CoA hydratase / 3-hydroxybutyryl-CoA epimerase / enoyl-CoA isomerase: fadB.
  3-Oxoadipyl-CoA <=> Succinyl-CoA. Succinyl-CoA + Acetyl-CoA <=> CoA + 3-Oxoadipyl-CoA (R00829, EC 2.3.1.16). Catalysed by acetyl-CoA acyltransferase: M802_3041, fadA, M802_3576.
  3,4-Dihydroxy-L-phenylalanine <=> 4,5-seco-Dopa. 3,4-Dihydroxy-L-phenylalanine + Oxygen <=> 4,5-seco-Dopa (R08836, EC 1.13.11.-). Catalysed by 4,5-DOPA dioxygenase extradiol: M802_2938.
  Coproporphyrin III <=> Fe-coproporphyrin III. Fe-coproporphyrin III + 2 H+ <=> Coproporphyrin III + Fe2+ (R11329, EC 4.99.1.9). Catalysed by protoporphyrin/coproporphyrin ferrochelatase: hemH.
  Oxaloacetate <=> L-Aspartate. L-Aspartate + 2-Oxoglutarate <=> Oxaloacetate + L-Glutamate (R00355, EC 2.6.1.1). Catalysed by aspartate aminotransferase: M802_894.
  Pyruvate <=> L-Alanine. L-Alanine + 2-Oxoglutarate <=> Pyruvate + L-Glutamate (R00258, EC 2.6.1.2). Catalysed by alanine-synthesizing transaminase: M802_2927.
  N-Acetyl-L-citrulline <=> L-Citrulline. N-Acetyl-L-citrulline + H2O <=> Acetate + L-Citrulline (R09107, EC 3.5.1.16). Catalysed by acetylornithine deacetylase: argE.
  Anthranilate <=> Anthraniloyl-CoA. ATP + Anthranilate + CoA <=> AMP + Diphosphate + Anthraniloyl-CoA (R00982, EC 6.2.1.32). Catalysed by anthranilate-CoA ligase: M802_1026.
  Anthraniloyl-CoA <=> 2-Methylquinolin-4-ol. Anthraniloyl-CoA + 2 Malonyl-CoA <=> 2-Methylquinolin-4-ol + 3 CO2 + 3 CoA (R12049, EC 2.3.1.-). Catalysed by acyl carrier protein: acpP (M802_1926), acpP (M802_3068), M802_3452.
  Indoleglycerol phosphate <=> Indole. Indoleglycerol phosphate <=> Indole + D-Glyceraldehyde 3-phosphate (R02340, EC 4.2.1.20). Catalysed by tryptophan synthase alpha chain: trpA; tryptophan synthase beta chain: trpB.
  Acetate <=> Acetyl-CoA. ATP + Acetate + CoA <=> AMP + Diphosphate + Acetyl-CoA (R00235, EC 6.2.1.1). Catalysed by acetyl-CoA synthetase: M802_2625, acs (M802_4895), acs (M802_911).
  5,10-Methylenetetrahydrofolate <=> 5-Methyltetrahydrofolate. 5-Methyltetrahydrofolate + NAD+ <=> 5,10-Methylenetetrahydrofolate + NADH + H+ (R07168, EC 1.5.1.54). Catalysed by methylenetetrahydrofolate reductase (NADH): metF (M802_440).
  L-4-Hydroxyphenylglycine + L-Arginine + L-Serine <=> Nocardicin G. 5 ATP + 3 L-4-Hydroxyphenylglycine + L-Arginine + L-Serine + H2O <=> 5 AMP + 5 Diphosphate + Nocardicin G + L-4-Hydroxyphenylglycyl-L-arginine (R10880). Catalysed by MbtH protein: M802_2481.
  D-Glyceraldehyde 3-phosphate <=> 3-Phospho-D-glycerate. D-Glyceraldehyde 3-phosphate + NADP+ + H2O <=> 3-Phospho-D-glycerate + NADPH + H+ (R01058, EC 1.2.1.9). Catalysed by glyceraldehyde-3-phosphate dehydrogenase (NADP+): M802_2394.
  Thiamin monophosphate <=> Thiamine. Thiamin monophosphate + H2O <=> Thiamine + Orthophosphate (R02135, EC 3.1.3.1, 3.1.3.100). Catalysed by alkaline phosphatase: phoA; ribosome biogenesis GTPase / thiamine phosphate phosphatase: rsgA (M802_5122).
  2-trans,6-trans-Farnesal <=> Farnesoic acid. 2-trans,6-trans-Farnesal + NAD+ + H2O <=> Farnesoic acid + NADH + H+ (R08146, EC 1.2.1.3). Catalysed by aldehyde dehydrogenase (NAD+): M802_5067.
  Nicotinate <=> 6-Hydroxynicotinate. Nicotinate + H2O + 2 Ferricytochrome <=> 6-Hydroxynicotinate + 2 Ferrocytochrome + 2 H+ (R09473, EC 1.17.2.1). Catalysed by nicotinate dehydrogenase subunit A: M802_1644; nicotinate dehydrogenase subunit B: M802_1643.
  L-Threonine <=> 2-Oxobutanoate. L-Threonine <=> 2-Oxobutanoate + Ammonia (R00996, EC 4.3.1.19). Catalysed by threonine dehydratase: ilvA, M802_874.
  7,8-Dihydroneopterin 3'-triphosphate <=> 6-Pyruvoyltetrahydropterin. 7,8-Dihydroneopterin 3'-triphosphate <=> 6-Pyruvoyltetrahydropterin + Triphosphate (R04286, EC 4.2.3.12). Catalysed by 6-pyruvoyltetrahydropterin/6-carboxytetrahydropterin synthase: queD.
  Ammonia <=> L-Glutamine. ATP + L-Glutamate + Ammonia <=> ADP + Orthophosphate + L-Glutamine (R00253, EC 6.3.1.2). Catalysed by glutamine synthetase: M802_1607, M802_2102, M802_301, M802_303, M802_3474, glnA (M802_5290), M802_5693, M802_5707.
  L-Aspartate 4-semialdehyde <=> L-2,4-Diaminobutanoate. L-Glutamate + L-Aspartate 4-semialdehyde <=> 2-Oxoglutarate + L-2,4-Diaminobutanoate (R06977, EC 2.6.1.76). Catalysed by diaminobutyrate-2-oxoglutarate transaminase: M802_2482.
  Propanoyl-CoA <=> Propenoyl-CoA. Electron-transferring flavoprotein + Propanoyl-CoA <=> Reduced electron-transferring flavoprotein + Propenoyl-CoA (R04432, EC 1.3.8.1). Catalysed by butyryl-CoA dehydrogenase: M802_2622.
  3-Oxopropanoate <=> Acetyl-CoA. 3-Oxopropanoate + CoA + NAD+ <=> Acetyl-CoA + CO2 + NADH + H+ (R00705, EC 1.2.1.18, 1.2.1.27). Catalysed by malonate-semialdehyde dehydrogenase (acetylating) / methylmalonate-semialdehyde dehydrogenase: mmsA (M802_136), mmsA (M802_3691), mmsA (M802_769).
  3-Oxopropanoate <=> Acetyl-CoA. 3-Oxopropanoate + CoA + NADP+ <=> Acetyl-CoA + CO2 + NADPH + H+ (R00706, EC 1.2.1.18). Catalysed by malonate-semialdehyde dehydrogenase (acetylating) / methylmalonate-semialdehyde dehydrogenase: mmsA.
  N-Acylsphingosine <=> Sphingosine. N-Acylsphingosine + H2O <=> Fatty acid + Sphingosine (R01494, EC 3.5.1.23). Catalysed by neutral ceramidase: dcd2A (M802_868).
  Reduced FMN <=> FMN. Reduced FMN + NAD+ <=> FMN + NADH + H+ (R05705, EC 1.5.1.36). Catalysed by flavin reductase (NADH): hpaC (M802_4220).
  p-Cumate <=> cis-2,3-Dihydroxy-2,3-dihydro-p-cumate. p-Cumate + Oxygen + NADH + H+ <=> cis-2,3-Dihydroxy-2,3-dihydro-p-cumate + NAD+ (R05247, EC 1.14.12.25). Catalysed by p-cumate 2,3-dioxygenase subunit alpha: M802_2145; p-cumate 2,3-dioxygenase subunit beta: M802_2147.
  Acetoacetate <=> (R)-3-Hydroxybutanoate. (R)-3-Hydroxybutanoate + NAD+ <=> Acetoacetate + NADH + H+ (R01361, EC 1.1.1.30). Catalysed by 3-hydroxybutyrate dehydrogenase: bdhA (M802_2064).
  1-Dephospho-KDO2-lipid A <=> 1-PEtN-KDO2-lipid A. Phosphatidylethanolamine + 1-Dephospho-KDO2-lipid A <=> Diacylglycerol + 1-PEtN-KDO2-lipid A (R12202, EC 2.7.8.43). Catalysed by lipid A ethanolaminephosphotransferase: M802_2032, M802_3428.
  3-Aminopropanal <=> beta-Alanine. 3-Aminopropanal + NAD+ + H2O <=> beta-Alanine + NADH + H+ (R00904, EC 1.2.1.3). Catalysed by aldehyde dehydrogenase (NAD+): M802_5067.
  8-Amino-7-(carboxyamino)nonanoate <=> Dethiobiotin. 8-Amino-7-(carboxyamino)nonanoate + ATP <=> Dethiobiotin + ADP + Orthophosphate (R12934, EC 6.3.3.3). Catalysed by dethiobiotin synthetase: bioD.
  CDP-4-dehydro-6-deoxy-D-glucose <=> CDP-4-dehydro-3,6-dideoxy-D-glucose. CDP-4-dehydro-3,6-dideoxy-D-glucose + NAD+ + H2O <=> CDP-4-dehydro-6-deoxy-D-glucose + NADH + H+ (R03391, EC 1.17.1.1). Catalysed by CDP-4-dehydro-6-deoxyglucose reductase, E3: M802_5413.
  CDP-4-dehydro-6-deoxy-D-glucose <=> CDP-4-dehydro-3,6-dideoxy-D-glucose. CDP-4-dehydro-3,6-dideoxy-D-glucose + NADP+ + H2O <=> CDP-4-dehydro-6-deoxy-D-glucose + NADPH + H+ (R03392, EC 1.17.1.1). Catalysed by CDP-4-dehydro-6-deoxyglucose reductase, E3: M802_5413.
  S-Adenosyl-L-homocysteine <=> L-Homocysteine. S-Adenosyl-L-homocysteine + H2O <=> Adenosine + L-Homocysteine (R00192, EC 3.13.2.1). Catalysed by adenosylhomocysteinase: ahcY (M802_442).
  1D-myo-Inositol 3-phosphate <=> myo-Inositol. 1D-myo-Inositol 3-phosphate + H2O <=> myo-Inositol + Orthophosphate (R01187, EC 3.1.3.25). Catalysed by myo-inositol-1(or 4)-monophosphatase: M802_3941.
  L-Arginine <=> Agmatine. L-Arginine <=> Agmatine + CO2 (R00566, EC 4.1.1.19). Catalysed by arginine decarboxylase: M802_1871; arginine decarboxylase: speA (M802_5006).
  (S)-Malate <=> Pyruvate + CO2. (S)-Malate + NADP+ <=> Pyruvate + CO2 + NADPH + H+ (R00216, EC 1.1.1.40). Catalysed by malate dehydrogenase (oxaloacetate-decarboxylating)(NADP+): M802_5217.
  UDP-alpha-D-galactose <=> UDP-glucose. UDP-glucose <=> UDP-alpha-D-galactose (R00291, EC 5.1.3.2). Catalysed by UDP-glucose 4-epimerase: galE (M802_1422), M802_4195.
  sn-Glycerol 3-phosphate <=> 1-Acyl-sn-glycerol 3-phosphate. sn-Glycerol 3-phosphate + Acyl-CoA <=> 1-Acyl-sn-glycerol 3-phosphate + CoA (R00851, EC 2.3.1.15). Catalysed by glycerol-3-phosphate O-acyltransferase: plsB (M802_3794).
  1-Acyl-sn-glycerol 3-phosphate <=> Phosphatidate. Phosphatidate + CoA <=> 1-Acyl-sn-glycerol 3-phosphate + Acyl-CoA (R02241, EC 2.3.1.51). Catalysed by 1-acyl-sn-glycerol-3-phosphate acyltransferase: M802_5.
  (S)-1-Pyrroline-5-carboxylate <=> L-Proline. L-Proline + NAD+ <=> (S)-1-Pyrroline-5-carboxylate + NADH + H+ (R01248, EC 1.5.1.2). Catalysed by pyrroline-5-carboxylate reductase: proC.
  Prephenate <=> 3-(4-Hydroxyphenyl)pyruvate. Prephenate + NAD+ <=> 3-(4-Hydroxyphenyl)pyruvate + CO2 + NADH + H+ (R01728, EC 1.3.1.12). Catalysed by cyclohexadieny/prephenate dehydrogenase / 3-phosphoshikimate 1-carboxyvinyltransferase: aroA.
  4-Aminobutanoate <=> Succinate semialdehyde. 4-Aminobutanoate + 2-Oxoglutarate <=> Succinate semialdehyde + L-Glutamate (R01648, EC 2.6.1.19). Catalysed by 5-aminovalerate/4-aminobutyrate aminotransferase: gabT.
  Succinate semialdehyde <=> Succinate. Succinate semialdehyde + NAD+ + H2O <=> Succinate + NADH + H+ (R00713, EC 1.2.1.16). Catalysed by succinate-semialdehyde dehydrogenase / glutarate-semialdehyde dehydrogenase: M802_270.
  Succinate semialdehyde <=> Succinate. Succinate semialdehyde + NADP+ + H2O <=> Succinate + NADPH + H+ (R00714, EC 1.2.1.16, 1.2.1.79). Catalysed by succinate-semialdehyde dehydrogenase / glutarate-semialdehyde dehydrogenase: M802_270.
  Siroheme <=> 12,18-Didecarboxysiroheme. Siroheme <=> 12,18-Didecarboxysiroheme + 2 CO2 (R12000, EC 4.1.1.111). Catalysed by siroheme decarboxylase: M802_523, M802_524, M802_525, M802_526.
  L-Arogenate <=> L-Phenylalanine. L-Arogenate <=> L-Phenylalanine + H2O + CO2 (R00691, EC 4.2.1.51, 4.2.1.91). Catalysed by cyclohexadienyl dehydratase: pheC; chorismate mutase / prephenate dehydratase: pheA.
  L-Ornithine <=> Putrescine. L-Ornithine <=> Putrescine + CO2 (R00670, EC 4.1.1.17). Catalysed by ornithine decarboxylase: M802_4663.
  Nitrate <=> Nitrite. Nitrate + Hydroquinone <=> Nitrite + Quinone + H2O (R09497, EC 1.7.5.1). Catalysed by nitrate reductase / nitrite oxidoreductase, alpha subunit: M802_3999; nitrate reductase / nitrite oxidoreductase, beta subunit: narH; nitrate reductase gamma subunit: narI.
  Thiosulfate <=> Tetrathionate. 2 Thiosulfate + 2 Ferricytochrome c <=> Tetrathionate + 2 Ferrocytochrome c (R00029, EC 1.8.2.2). Catalysed by thiosulfate dehydrogenase: M802_2549, M802_4719.
  Hexadecanoic acid <=> Palmitoyl-CoA. ATP + Hexadecanoic acid + CoA <=> AMP + Palmitoyl-CoA + Diphosphate (R01280, EC 6.2.1.3). Catalysed by long-chain-fatty-acid---CoA ligase: M802_1659, M802_3414, M802_3415.
  Ubiquinone + NADH + H+ => Ubiquinol + NAD+. Ubiquinone + NADH + H+ + 4 H+ <=> Ubiquinol + NAD+ + 4 H+ (R11945, EC 7.1.1.2). Catalysed by NADH-quinone oxidoreductase subunit A: M802_1941, M802_2714; NADH-quinone oxidoreductase subunit B: nuoB (M802_2715); NADH-quinone oxidoreductase subunit E: nuoE (M802_2717); NADH-quinone oxidoreductase subunit F: nuoF (M802_2718); NADH-quinone oxidoreductase subunit G: nuoG (M802_2719); NADH-quinone oxidoreductase subunit H: M802_2720; NADH-quinone oxidoreductase subunit I: M802_2721; NADH-quinone oxidoreductase subunit J: nuoJ (M802_2722); NADH-quinone oxidoreductase subunit K: nuoK (M802_2723); NADH-quinone oxidoreductase subunit L: M802_2724; NADH-quinone oxidoreductase subunit M: M802_2725; NADH-quinone oxidoreductase subunit N: M802_2726; NADH-quinone oxidoreductase subunit C/D: nuoD (M802_2716).
  D-Ribose 5-phosphate <=> 5-Phospho-alpha-D-ribose 1-diphosphate. ATP + D-Ribose 5-phosphate <=> AMP + 5-Phospho-alpha-D-ribose 1-diphosphate (R01049, EC 2.7.6.1). Catalysed by ribose-phosphate pyrophosphokinase: prs (M802_4824).
  2-Oxoadipate <=> Glutaryl-CoA. 2-Oxoadipate + CoA + NAD+ <=> Glutaryl-CoA + CO2 + NADH + H+ (R01933, EC 1.2.1.-). Catalysed by dihydrolipoyl dehydrogenase: lpdA; 2-oxoglutarate dehydrogenase E2 component (dihydrolipoamide succinyltransferase): sucB.
  3-Dehydroshikimate <=> 3,4-Dihydroxybenzoate. 3-Dehydroshikimate <=> 3,4-Dihydroxybenzoate + H2O (R01627, EC 4.2.1.118). Catalysed by 3-dehydroshikimate dehydratase: M802_247.
  Malonyl-[acyl-carrier protein] + Hexadecanoyl-[acp] <=> 3-Oxostearoyl-[acp]. Hexadecanoyl-[acp] + Malonyl-[acyl-carrier protein] <=> 3-Oxostearoyl-[acp] + Acyl-carrier protein + CO2 (R07762, EC 2.3.1.179, 2.3.1.41). Catalysed by 3-oxoacyl-[acyl-carrier-protein] synthase I: M802_104, M802_1651; 3-oxoacyl-[acyl-carrier-protein] synthase II: fabF.
  3-Oxostearoyl-[acp] <=> (3R)-3-Hydroxyoctadecanoyl-[acyl-carrier protein]. 3-Oxostearoyl-[acp] + NADPH + H+ <=> (3R)-3-Hydroxyoctadecanoyl-[acyl-carrier protein] + NADP+ (R07763, EC 1.1.1.100). Catalysed by 3-oxoacyl-[acyl-carrier protein] reductase: M802_1508, M802_186, fabG, M802_4217, M802_4532, M802_4950, M802_5709.
  (3R)-3-Hydroxyoctadecanoyl-[acyl-carrier protein] <=> (2E)-Octadecenoyl-[acp]. (3R)-3-Hydroxyoctadecanoyl-[acyl-carrier protein] <=> (2E)-Octadecenoyl-[acp] + H2O (R07764, EC 2.3.1.-, 4.2.1.-). Catalysed by 3-hydroxyacyl-[acyl-carrier-protein] dehydratase: fabZ.
  (2E)-Octadecenoyl-[acp] <=> Octadecanoyl-[acyl-carrier protein]. (2E)-Octadecenoyl-[acp] + NADH + H+ <=> Octadecanoyl-[acyl-carrier protein] + NAD+ (R07765, EC 1.3.1.9). Catalysed by enoyl-[acyl-carrier protein] reductase I: fabI.
  Retinol <=> Retinal. Retinol + NAD+ <=> Retinal + NADH + H+ (R02124, EC 1.1.1.1). Catalysed by S-(hydroxymethyl)glutathione dehydrogenase / alcohol dehydrogenase: M802_3750; alcohol dehydrogenase, propanol-preferring: M802_5611.
  CoA <=> Acyl-carrier protein. CoA + Apo-[acyl-carrier protein] <=> Adenosine 3',5'-bisphosphate + Acyl-carrier protein (R01625, EC 2.7.8.7). Catalysed by enterobactin synthetase component D / holo-[acyl-carrier protein] synthase: M802_1199.
  Acyl-carrier protein <=> Pantetheine 4'-phosphate. Acyl-carrier protein + H2O <=> Pantetheine 4'-phosphate + Apo-[acyl-carrier protein] (R01623, EC 3.1.4.14). Catalysed by acyl carrier protein phosphodiesterase: M802_4493.
  Pantetheine 4'-phosphate <=> Dephospho-CoA. Dephospho-CoA + H2O <=> Pantetheine 4'-phosphate + AMP (R03036, EC 3.6.1.9). Catalysed by nucleoside triphosphate diphosphatase: M802_963.
  Acetoacetyl-CoA <=> Acetoacetate. Succinyl-CoA + Acetoacetate <=> Succinate + Acetoacetyl-CoA (R00410, EC 2.8.3.5). Catalysed by 3-oxoacid CoA-transferase subunit A: M802_2060; 3-oxoacid CoA-transferase subunit B: M802_2061.
  Acetoacetyl-CoA <=> Acetoacetate. ATP + Acetoacetate + CoA <=> AMP + Diphosphate + Acetoacetyl-CoA (R01357, EC 6.2.1.16). Catalysed by acetoacetyl-CoA synthetase: M802_2058.
  Acetoacetyl-CoA <=> (S)-3-Hydroxybutanoyl-CoA. (S)-3-Hydroxybutanoyl-CoA + NADP+ <=> Acetoacetyl-CoA + NADPH + H+ (R01976, EC 1.1.1.157). Catalysed by 3-hydroxybutyryl-CoA dehydrogenase: M802_1670, M802_3711.
  (S)-3-Hydroxybutanoyl-CoA <=> (R)-3-Hydroxybutanoyl-CoA (R03276, EC 5.1.2.3). Catalysed by 3-hydroxyacyl-CoA dehydrogenase / enoyl-CoA hydratase / 3-hydroxybutyryl-CoA epimerase: M802_1782; 3-hydroxyacyl-CoA dehydrogenase / enoyl-CoA hydratase / 3-hydroxybutyryl-CoA epimerase / enoyl-CoA isomerase: fadB.
  (R)-3-Hydroxybutanoyl-CoA <=> Poly-beta-hydroxybutyrate. n (R)-3-Hydroxybutanoyl-CoA <=> Poly-beta-hydroxybutyrate + n CoA (R04254, EC 2.3.1.304). Catalysed by poly[(R)-3-hydroxyalkanoate] polymerase subunit PhaC: phaC (M802_5227), phaC (M802_5229).
  Crotonoyl-CoA <=> Butanoyl-CoA. Butanoyl-CoA + NAD+ <=> Crotonoyl-CoA + NADH + H+ (R01171, EC 1.3.1.44). Catalysed by enoyl-[acyl-carrier protein] reductase / trans-2-enoyl-CoA reductase (NAD+): M802_3052.
  3-Oxopropanoate <=> beta-Alanine. L-Alanine + 3-Oxopropanoate <=> Pyruvate + beta-Alanine (R00907, EC 2.6.1.18). Catalysed by beta-alanine--pyruvate transaminase: M802_138, M802_5491.
  Propanoyl-CoA <=> Propanoyl phosphate. Propanoyl-CoA + Orthophosphate <=> Propanoyl phosphate + CoA (R00921, EC 2.3.1.8). Catalysed by phosphate acetyltransferase: pta.
  Propanoyl-CoA <=> 2-Methylacetoacetyl-CoA. Propanoyl-CoA + Acetyl-CoA <=> CoA + 2-Methylacetoacetyl-CoA (R00927, EC 2.3.1.16). Catalysed by acetyl-CoA acyltransferase: M802_3041, fadA, M802_3576.
  Propanoyl-CoA <=> Enzyme N6-(S-propyldihydrolipoyl)lysine. Propanoyl-CoA + Enzyme N6-(dihydrolipoyl)lysine <=> CoA + Enzyme N6-(S-propyldihydrolipoyl)lysine (R10998, EC 2.3.1.168). Catalysed by 2-oxoisovalerate dehydrogenase E2 component (dihydrolipoyl transacylase): bkdB, M802_3536.
  2,5-Dichloro-4-oxohex-2-enedioate <=> 2,5-Dichloro-carboxymethylenebut-2-en-4-olide. 2,5-Dichloro-carboxymethylenebut-2-en-4-olide + H2O <=> 2,5-Dichloro-4-oxohex-2-enedioate (R06835, EC 3.1.1.45). Catalysed by carboxymethylenebutenolidase: M802_2760.
  Fumarate <=> L-Aspartate. L-Aspartate <=> Fumarate + Ammonia (R00490, EC 4.3.1.1). Catalysed by aspartate ammonia-lyase: aspA (M802_5613).
  L-Glutamate <=> L-Glutamine. L-Glutamine + H2O <=> L-Glutamate + Ammonia (R00256, EC 3.5.1.2, 3.5.1.38, 6.3.5.5). Catalysed by glutaminase: glsA (M802_1680); carbamoyl-phosphate synthase large subunit: carB; carbamoyl-phosphate synthase small subunit: carA; glutamin-(asparagin-)ase: ansB (M802_1374).
  2-Oxoglutaramate <=> 2-Oxoglutarate. 2-Oxoglutaramate + H2O <=> 2-Oxoglutarate + Ammonia (R00269, EC 3.5.1.3). Catalysed by omega-amidase: M802_3920.
  L-Glutamate <=> D-Glutamate (R00260, EC 5.1.1.3). Catalysed by glutamate racemase: murI (M802_4815).
  2-Oxoglutarate <=> L-Glutamate. 2 L-Glutamate + NADP+ <=> L-Glutamine + 2-Oxoglutarate + NADPH + H+ (R00114, EC 1.4.1.13). Catalysed by glutamate synthase (NADPH) large chain: M802_5207; glutamate synthase (NADPH) small chain: M802_5206.
  L-Glutamate <=> (S)-1-Pyrroline-5-carboxylate. (S)-1-Pyrroline-5-carboxylate + NAD+ + 2 H2O <=> L-Glutamate + NADH + H+ (R00707, EC 1.2.1.88). Catalysed by RHH-type transcriptional regulator, proline utilization regulon repressor / proline dehydrogenase / delta 1-pyrroline-5-carboxylate dehydrogenase: M802_805.
  2-Oxoglutarate <=> L-Glutamate. L-Glutamate + NAD+ + H2O <=> 2-Oxoglutarate + Ammonia + NADH + H+ (R00243, EC 1.4.1.2). Catalysed by glutamate dehydrogenase: gdhB (M802_3172).
  Glyoxylate <=> 2-Hydroxy-3-oxopropanoate. 2 Glyoxylate <=> 2-Hydroxy-3-oxopropanoate + CO2 (R00013, EC 4.1.1.47). Catalysed by tartronate-semialdehyde synthase: gcl (M802_1541).
  Glyoxylate <=> Glycolate. Glycolate + NADP+ <=> Glyoxylate + NADPH + H+ (R00465, EC 1.1.1.79). Catalysed by glyoxylate/hydroxypyruvate/2-ketogluconate reductase: M802_4023.
  (4R)-4-Hydroxy-2-oxoglutarate <=> L-erythro-4-Hydroxyglutamate. L-erythro-4-Hydroxyglutamate + 2-Oxoglutarate <=> (4R)-4-Hydroxy-2-oxoglutarate + L-Glutamate (R05052, EC 2.6.1.1). Catalysed by aspartate aminotransferase: M802_894.
  L-erythro-4-Hydroxyglutamate <=> L-1-Pyrroline-3-hydroxy-5-carboxylate. L-1-Pyrroline-3-hydroxy-5-carboxylate + NAD+ + 2 H2O <=> L-erythro-4-Hydroxyglutamate + NADH + H+ (R04444, EC 1.2.1.88). Catalysed by RHH-type transcriptional regulator, proline utilization regulon repressor / proline dehydrogenase / delta 1-pyrroline-5-carboxylate dehydrogenase: M802_805.
  L-erythro-4-Hydroxyglutamate <=> L-1-Pyrroline-3-hydroxy-5-carboxylate. L-1-Pyrroline-3-hydroxy-5-carboxylate + NADP+ + 2 H2O <=> L-erythro-4-Hydroxyglutamate + NADPH + H+ (R04445, EC 1.2.1.88). Catalysed by RHH-type transcriptional regulator, proline utilization regulon repressor / proline dehydrogenase / delta 1-pyrroline-5-carboxylate dehydrogenase: M802_805.
  L-erythro-4-Hydroxyglutamate <=> L-4-Hydroxyglutamate semialdehyde. L-erythro-4-Hydroxyglutamate + NADH + H+ <=> L-4-Hydroxyglutamate semialdehyde + NAD+ + H2O (R05051, EC 1.2.1.88). Catalysed by RHH-type transcriptional regulator, proline utilization regulon repressor / proline dehydrogenase / delta 1-pyrroline-5-carboxylate dehydrogenase: M802_805.
  Glyoxylate <=> Glycolate. Glycolate + Acceptor <=> Glyoxylate + Reduced acceptor (R00476, EC 1.1.99.14). Catalysed by glycolate dehydrogenase FAD-linked subunit: glcD; glycolate dehydrogenase FAD-binding subunit: M802_5532; glycolate dehydrogenase iron-sulfur subunit: M802_5531.
  Pyridoxine <=> Pyridoxine phosphate. ATP + Pyridoxine <=> ADP + Pyridoxine phosphate (R01909, EC 2.7.1.35). Catalysed by pyridoxine kinase: M802_5701.
  Hydroxypyruvate <=> 2-Hydroxy-3-oxopropanoate (R01394, EC 5.3.1.22). Catalysed by hydroxypyruvate isomerase: hyi (M802_1540).
  Glycine <=> L-Threonine. L-Threonine <=> Glycine + Acetaldehyde (R00751, EC 4.1.2.48). Catalysed by threonine aldolase: ltaE (M802_5597), M802_926.
  Glycine <=> Hydrogen cyanide. Glycine + 2 Acceptor <=> Hydrogen cyanide + CO2 + 2 Reduced acceptor (R05704, EC 1.4.99.5). Catalysed by hydrogen cyanide synthase HcnA: M802_2263; hydrogen cyanide synthase HcnB: M802_2264; hydrogen cyanide synthase HcnC: M802_2265.
  Ammonia <=> Hydroxylamine. Ammonia + NAD+ + H2O <=> Hydroxylamine + NADH + H+ (R00143, EC 1.7.99.1). Catalysed by nitrite reductase (NO-forming) / hydroxylamine reductase: nirS.
  Ammonia <=> Carbamoyl phosphate. ATP + Ammonia + HCO3- <=> ADP + Carbamoyl phosphate + H2O (R00150, EC 2.7.2.2). Catalysed by carbamate kinase: arcC (M802_5348).
  Oxaloacetate <=> Pyruvate. Oxaloacetate <=> Pyruvate + CO2 (R00217, EC 4.1.1.112). Catalysed by oxaloacetate decarboxylase: M802_5040.
  Pyruvate <=> (S)-Lactate. (S)-Lactate + 2 Ferricytochrome c <=> Pyruvate + 2 Ferrocytochrome c + 2 H+ (R00196, EC 1.1.2.3). Catalysed by L-lactate dehydrogenase (cytochrome): M802_2452, lldD (M802_4934).
  Acetate <=> Acetyl-CoA. ATP + Acetate + CoA <=> ADP + Acetyl-CoA + Orthophosphate (R00229, EC 6.2.1.13). Catalysed by acetate---CoA ligase (ADP-forming): M802_1049.
  Acetate <=> Acetyl adenylate. ATP + Acetate <=> Diphosphate + Acetyl adenylate (R00316, EC 6.2.1.1). Catalysed by acetyl-CoA synthetase: M802_2625, acs.
  Acetyl adenylate <=> Acetyl-CoA. Acetyl adenylate + CoA <=> AMP + Acetyl-CoA (R00236, EC 6.2.1.1). Catalysed by acetyl-CoA synthetase: M802_2625, acs.
  Acetaldehyde <=> Acetate. Acetaldehyde + NAD+ + H2O <=> Acetate + NADH + H+ (R00710, EC 1.2.1.3). Catalysed by aldehyde dehydrogenase (NAD+): M802_5067; alcohol / (R,R)-butanediol / aldehyde dehydrogenase: M802_2182.
  Acetaldehyde <=> Acetate. Acetaldehyde + NADP+ + H2O <=> Acetate + NADPH + H+ (R00711, EC 1.2.1.-). Catalysed by aldehyde dehydrogenase: M802_2045, M802_4149.
  Acetaldehyde <=> Phosphonoacetaldehyde. Phosphonoacetaldehyde + H2O <=> Acetaldehyde + Orthophosphate (R00747, EC 3.11.1.1). Catalysed by phosphonoacetaldehyde hydrolase: phnX (M802_1348).
  Methylphosphonate <=> alpha-D-Ribose 1-methylphosphonate 5-triphosphate. ATP + Methylphosphonate <=> alpha-D-Ribose 1-methylphosphonate 5-triphosphate + Adenine (R10185, EC 2.7.8.37). Catalysed by alpha-D-ribose 1-methylphosphonate 5-triphosphate synthase subunit PhnL: phnL (M802_3494); alpha-D-ribose 1-methylphosphonate 5-triphosphate synthase subunit PhnI: M802_3497; alpha-D-ribose 1-methylphosphonate 5-triphosphate synthase subunit PhnH: phnH (M802_3498); alpha-D-ribose 1-methylphosphonate 5-triphosphate synthase subunit PhnG: phnG (M802_3499).
  alpha-D-Ribose 1-methylphosphonate 5-triphosphate <=> alpha-D-Ribose 1-methylphosphonate 5-phosphate. alpha-D-Ribose 1-methylphosphonate 5-triphosphate + H2O <=> alpha-D-Ribose 1-methylphosphonate 5-phosphate + Diphosphate (R10186, EC 3.6.1.63). Catalysed by alpha-D-ribose 1-methylphosphonate 5-triphosphate diphosphatase: phnM (M802_3493).
  alpha-D-Ribose 1-methylphosphonate 5-phosphate <=> alpha-D-Ribose 1,2-cyclic phosphate 5-phosphate. alpha-D-Ribose 1-methylphosphonate 5-phosphate + S-Adenosyl-L-methionine + Reduced acceptor <=> alpha-D-Ribose 1,2-cyclic phosphate 5-phosphate + Methane + L-Methionine + 5'-Deoxyadenosine + Acceptor (R10204, EC 4.7.1.1). Catalysed by alpha-D-ribose 1-methylphosphonate 5-phosphate C-P lyase: phnJ (M802_3496).
  alpha-D-Ribose 1,2-cyclic phosphate 5-phosphate <=> D-Ribose 1,5-bisphosphate. alpha-D-Ribose 1,2-cyclic phosphate 5-phosphate + H2O <=> D-Ribose 1,5-bisphosphate (R10205, EC 3.1.4.55). Catalysed by phosphoribosyl 1,2-cyclic phosphate phosphodiesterase: phnP (M802_3491).
  D-Ribose 1,5-bisphosphate <=> 5-Phospho-alpha-D-ribose 1-diphosphate. D-Ribose 1,5-bisphosphate + ATP <=> 5-Phospho-alpha-D-ribose 1-diphosphate + ADP (R06836, EC 2.7.4.23). Catalysed by ribose 1,5-bisphosphokinase: phnN (M802_3492).
  (R)-Lactate <=> Methylglyoxal. (R)-Lactate <=> Methylglyoxal + H2O (R09796, EC 4.2.1.130). Catalysed by D-lactate dehydratase / protein deglycase: hchA (M802_1171).
  Acetyl phosphate <=> Acetate. Acetyl phosphate + H2O <=> Acetate + Orthophosphate (R00317, EC 3.6.1.7). Catalysed by acylphosphatase: acyP (M802_984).
  Pyruvate <=> Acetyl-CoA. Pyruvate + CoA + NAD+ <=> Acetyl-CoA + CO2 + NADH + H+ (R00209, EC 1.2.1.104). Catalysed by pyruvate dehydrogenase E1 component: aceE (M802_5186); dihydrolipoyl dehydrogenase: lpdA; pyruvate dehydrogenase E2 component (dihydrolipoyllysine-residue acetyltransferase): acoC (M802_4282), aceF (M802_5187).
  Pyruvate <=> (R)-Lactate. (R)-Lactate + Acceptor <=> Pyruvate + Reduced acceptor (R00297, EC 1.1.99.6). Catalysed by D-lactate dehydrogenase: M802_4935.
  Pyruvate <=> (R)-Lactate. (R)-Lactate + NAD+ <=> Pyruvate + NADH + H+ (R00704, EC 1.1.1.28). Catalysed by D-lactate dehydrogenase: M802_955.
  Pyruvate <=> L-Cysteine. L-Cysteine + H2O <=> Hydrogen sulfide + Pyruvate + Ammonia (R00782, EC 4.4.1.1, 4.4.1.28). Catalysed by cystathionine gamma-lyase: metC; L-cysteine desulfidase: M802_1095.
  L-Cystine <=> Thiocysteine. L-Cystine + H2O <=> Pyruvate + Ammonia + Thiocysteine (R02408, EC 4.4.1.1). Catalysed by cystathionine gamma-lyase: metC.
  L-Cysteate <=> 3-Sulfopyruvate. L-Cysteate + 2-Oxoglutarate <=> 3-Sulfopyruvate + L-Glutamate (R02433, EC 2.6.1.1). Catalysed by aspartate aminotransferase: M802_894.
  D-Alanine <=> D-Alanyl-D-alanine. ATP + 2 D-Alanine <=> ADP + Orthophosphate + D-Alanyl-D-alanine (R01150, EC 6.3.2.4). Catalysed by D-alanine-D-alanine ligase: M802_4331, ddl (M802_4553).
  Pyruvate <=> Mercaptopyruvate. Mercaptopyruvate + Thioredoxin <=> Hydrogen sulfide + Pyruvate + Thioredoxin disulfide (R03105, EC 2.8.1.2). Catalysed by thiosulfate/3-mercaptopyruvate sulfurtransferase: M802_1329, rhdA (M802_5126).
  Pyruvate <=> Acetate. Pyruvate + Ubiquinone + H2O <=> Acetate + Ubiquinol + CO2 (R03145, EC 1.2.5.1). Catalysed by pyruvate dehydrogenase (quinone): M802_2170, M802_5475.
  3-Sulfinylpyruvate <=> 3-Sulfino-L-alanine. 3-Sulfino-L-alanine + 2-Oxoglutarate <=> 3-Sulfinylpyruvate + L-Glutamate (R02619, EC 2.6.1.1). Catalysed by aspartate aminotransferase: M802_894.
  L-Cysteine + [Enzyme]-cysteine <=> [Enzyme]-S-sulfanylcysteine. [Enzyme]-cysteine + L-Cysteine <=> [Enzyme]-S-sulfanylcysteine + L-Alanine (R07460, EC 2.8.1.7). Catalysed by cysteine desulfurase: iscS (M802_2124), iscS (M802_3937).
  Mercaptopyruvate <=> L-Cysteine. L-Cysteine + 2-Oxoglutarate <=> Mercaptopyruvate + Glutamate (R00896, EC 2.6.1.1). Catalysed by aspartate aminotransferase: M802_894.
  Phosphoenolpyruvate <=> Pyruvate. Nucleoside triphosphate + Pyruvate <=> NDP + Phosphoenolpyruvate (R02320, EC 2.7.1.40). Catalysed by pyruvate kinase: pyk.
  Oxaloacetate <=> L-Aspartate. L-Aspartate + H2O + Oxygen <=> Oxaloacetate + Ammonia + Hydrogen peroxide (R00357, EC 1.4.3.16). Catalysed by L-aspartate oxidase: nadB.
  Glyoxylate <=> Glycolate. Glycolate + NAD+ <=> Glyoxylate + NADH + H+ (R00717, EC 1.1.1.29). Catalysed by glycerate dehydrogenase: M802_4777.
  2-Oxoglutarate <=> Succinyl-CoA. 2-Oxoglutarate + CoA + NAD+ <=> Succinyl-CoA + CO2 + NADH + H+ (R08549, EC 1.2.1.105). Catalysed by 2-oxoglutarate dehydrogenase E1 component: sucA; dihydrolipoyl dehydrogenase: lpdA; 2-oxoglutarate dehydrogenase E2 component (dihydrolipoamide succinyltransferase): sucB.
  D-Glutamate <=> D-Glutamine. D-Glutamine + H2O <=> D-Glutamate + Ammonia (R01579, EC 3.5.1.2, 3.5.1.38). Catalysed by glutaminase: glsA; glutamin-(asparagin-)ase: ansB.

This pathway is Metabolic pathways - Pseudomonas aeruginosa c7447m.
KEGG pathway paec01100
